Lactobacillus reuteri ATCC 53608 (Tjmoutinho/Lactobacillus): Fatty acid elongation
Organism: Limosilactobacillus reuteri subsp. suis
13 reactions and 2 genes.
The model file names no subsystems; reactions are grouped by the subsystem or pathway that their identifiers have in BiGG, VMH, KEGG or MetaCyc, so a group may be only a fragment of its pathway.

1. (S)-3-Hydroxyhexadecanoyl-CoA:NAD+ oxidoreductase, EC 1.1.1.211, 1.1.1.35
   NAD + (S)-3-Hydroxyhexadecanoyl-CoA ⇌ NADH + H+ + 3-Oxopalmitoyl-CoA  (cytosol)
   Genes: 927703_._3_._peg_._1389 or 927703_._3_._peg_._1389

2. myristoyl-CoA:acetylCoA C-myristoyltransferase, EC 2.3.1.155, 2.3.1.16
   Acetyl-CoA + Myristoyl-CoA ⇌ CoA + 3-Oxopalmitoyl-CoA  (cytosol)
   Genes: 927703_._3_._peg_._1078

3. Hexanoyl-CoA:acetyl-CoA C-acyltransferase, EC 2.3.1.16
   Acetyl-CoA + Hexanoyl-CoA ⇌ CoA + 3-Oxooctanoyl-CoA  (cytosol)
   Genes: 927703_._3_._peg_._1078

4. (S)-Hydroxyoctanoyl-CoA:NAD+ oxidoreductase, EC 1.1.1.211, 1.1.1.35
   NAD + (S)-Hydroxyoctanoyl-CoA ⇌ NADH + H+ + 3-Oxooctanoyl-CoA  (cytosol)
   Genes: 927703_._3_._peg_._1389 or 927703_._3_._peg_._1389

5. (S)-3-Hydroxytetradecanoyl-CoA:NAD+ oxidoreductase, EC 1.1.1.211, 1.1.1.35
   NAD + (S)-3-Hydroxytetradecanoyl-CoA ⇌ NADH + H+ + 3-Oxotetradecanoyl-CoA  (cytosol)
   Genes: 927703_._3_._peg_._1389 or 927703_._3_._peg_._1389

6. Lauroyl-CoA:acetyl-CoA C-acyltransferase, EC 2.3.1.16
   Acetyl-CoA + Lauroyl-CoA ⇌ CoA + 3-Oxotetradecanoyl-CoA  (cytosol)
   Genes: 927703_._3_._peg_._1078

7. (S)-Hydroxydecanoyl-CoA:NAD+ oxidoreductase, EC 1.1.1.211, 1.1.1.35
   NAD + (S)-Hydroxydecanoyl-CoA ⇌ NADH + H+ + 3-Oxodecanoyl-CoA  (cytosol)
   Genes: 927703_._3_._peg_._1389 or 927703_._3_._peg_._1389

8. Octanoyl-CoA:acetyl-CoA C-acyltransferase, EC 2.3.1.16
   Acetyl-CoA + Octanoyl-CoA ⇌ CoA + 3-Oxodecanoyl-CoA  (cytosol)
   Genes: 927703_._3_._peg_._1078

9. Decanoyl-CoA:acetyl-CoA C-acyltransferase, EC 2.3.1.16
   Acetyl-CoA + Decanoyl-CoA ⇌ CoA + 3-Oxododecanoyl-CoA  (cytosol)
   Genes: 927703_._3_._peg_._1078

10. (S)-3-Hydroxydodecanoyl-CoA:NAD+ oxidoreductase, EC 1.1.1.211, 1.1.1.35
   NAD + (S)-3-Hydroxydodecanoyl-CoA ⇌ NADH + H+ + 3-Oxododecanoyl-CoA  (cytosol)
   Genes: 927703_._3_._peg_._1389 or 927703_._3_._peg_._1389

11. (3S)-3-Hydroxyacyl-CoA:NAD+ oxidoreductase, EC 1.1.1.-, 1.1.1.211, 1.1.1.35
   NAD + (S)-3-Hydroxyacyl-CoA ⇌ NADH + H+ + 3-Oxoacyl-CoA  (cytosol)
   Genes: 927703_._3_._peg_._1389

12. (S)-Hydroxyhexanoyl-CoA:NAD+ oxidoreductase, EC 1.1.1.211, 1.1.1.35
   NAD + (S)-Hydroxyhexanoyl-CoA ⇌ NADH + H+ + 3-Oxohexanoyl-CoA  (cytosol)
   Genes: 927703_._3_._peg_._1389 or 927703_._3_._peg_._1389

13. butanoyl-CoA:acetyl-CoA C-butanoyltransferase, EC 2.3.1.16, 2.3.1.9
   Acetyl-CoA + Butyryl-CoA ⇌ CoA + 3-Oxohexanoyl-CoA  (cytosol)
   Genes: 927703_._3_._peg_._1078 or 927703_._3_._peg_._1078